One subsystem of 1262742.0 (lanl/friendlyNets), a genome-scale metabolic model of Bacteroides sp. CAG:545: 7 reactions and 5 genes.
The model file names no subsystems; reactions are grouped by the subsystem or pathway that their identifiers have in BiGG, VMH, KEGG or MetaCyc, so a group may be only a fragment of its pathway.

1. UDP-N-acetylmuramoyl-L-alanyl-D-glutamyl-L-lysine:alanyl-D-alanine, EC 6.3.2.10
   Ala-Ala + UDP-N-acetylmuramoyl-L-alanyl-gamma-D-glutamyl-L-lysine + ATP → ADP + Phosphate + H+ + UDPMurAc(oyl-L-Ala-D-gamma-Glu-L-Lys-D-Ala-D-Ala)  (cytosol)
   Genes: CCZ44904.1

2. UDPMurAc(oyl-L-Ala-D-gamma-Glu-L-Lys-D-Ala-D-Ala):undecaprenyl-phosphate phospho-N-acetylmuramoyl-pentapeptide-transferase, EC 2.7.8.13
   Undecaprenylphosphate + UDPMurAc(oyl-L-Ala-D-gamma-Glu-L-Lys-D-Ala-D-Ala) ⇌ MurAc(oyl-L-Ala-D-gamma-Glu-L-Lys-D-Ala-D-Ala)-diphospho- undecaprenol + UMP  (cytosol)
   Genes: CCZ45008.1

3. UDP-N-acetylmuramoyl-L-alanyl-gamma-D-glutamyl-meso-2,6-diaminopimeloyl-D-alanyl-D-alanine:undecaprenyl-phosphate phospho-N-acetylmuramoyl-pentapeptide-transferase, EC 2.7.8.13
   UDP-N-acetylmuramoyl-L-alanyl-D-glutamyl-6-carboxy-L-lysyl-D-alanyl- D-alanine + Undecaprenylphosphate ⇌ UMP + Undecaprenyl-diphospho-N-acetylmuramoyl-L-alanyl-D-glutamyl-meso-2-6-diaminopimeloyl-D-alanyl-D-alanine  (cytosol)
   Genes: CCZ45008.1

4. UDP-N-acetyl-D-glucosamine:undecaprenyl-diphospho-N-acetylmuramoyl-L-alanyl-gamma-D-glutamyl-meso-2,6-diaminopimeloyl-D-alanyl-D-alanine 4-beta-N-acetylglucosaminlytransferase, EC 2.4.1.227
   UDP-N-acetylglucosamine + Undecaprenyl-diphospho-N-acetylmuramoyl-L-alanyl-D-glutamyl-meso-2-6-diaminopimeloyl-D-alanyl-D-alanine ⇌ UDP + Undecaprenyl-diphospho-N-acetylmuramoyl--N-acetylglucosamine-L-ala-D-glu-meso-2-6-diaminopimeloyl-D-ala-D-ala  (cytosol)
   Genes: CCZ45012.1

5. UDP-N-acetyl-D-glucosamine:N-acetyl-alpha-D-muramyl(oyl-L-Ala-gamma-D-Glu-L-Lys-D-Ala-D-Ala)-diphosphoundecaprenol 4-beta-N-acetylglucosaminlytransferase, EC 2.4.1.227
   UDP-N-acetylglucosamine + MurAc(oyl-L-Ala-D-gamma-Glu-L-Lys-D-Ala-D-Ala)-diphospho- undecaprenol ⇌ UDP + Undecaprenyl-diphospho-N-acetylmuramoyl-(N-acetylglucosamine)-L-alanyl-gamma-D-glutamyl-L-lysyl-D-alanyl-D-alanine  (cytosol)
   Genes: CCZ45012.1

6. Undecaprenyl-diphospho-N-acetylmuramoyl-(N-acetylglucosamine)-L-alanyl-gamma-D-glutamyl-L-lysyl-D-alanyl-D-alanine:ammonia ligase (ADP-forming), EC 6.3.5.-
   Undecaprenyl-diphospho-N-acetylmuramoyl-(N-acetylglucosamine)-L-alanyl-gamma-D-glutamyl-L-lysyl-D-alanyl-D-alanine + ATP + NH3 → Undecaprenyl-diphospho-N-acetylmuramoyl-(N-acetylglucosamine)-L-alanyl-D-isoglutaminyl-L-lysyl-D-alanyl-D-alanine + ADP + Phosphate + H+  (cytosol)
   Genes: CCZ44127.1

7. Undecaprenyl-diphosphate phosphohydrolase, EC 3.6.1.27
   H2O + Bactoprenyl diphosphate → Phosphate + 2 H+ + Undecaprenylphosphate  (cytosol)
   Genes: CCZ45164.1

Genes: CCZ45012.1, CCZ45008.1, CCZ44127.1, CCZ44904.1, CCZ45164.1

Subsystem: Peptidoglycan biosynthesis